Pyruvate metabolism in an organism or community that the file does not name
Subsystem of SRR9275402.asm1 (Gibbons-Lab/2021_microbiome_course_data), a genome-scale metabolic model of an organism or community that the file does not name. It holds 17 reactions and 23 genes.
The model file names no subsystems; reactions are grouped by the subsystem or pathway that their identifiers have in BiGG, VMH, KEGG or MetaCyc, so a group may be only a fragment of its pathway.

reaction | equation | compartment | EC | gene rule | PMID
AADb | Acetate + ATP <-> Acetyl-adenylate + Diphosphate | cytosol | - | k141_146_7 | -
AADa | Acetyl-adenylate + Coenzyme A <-> Acetyl-CoA + AMP | cytosol | - | k141_146_7 | -
Acetaldehyde dehydrogenase (acetylating) | Acetaldehyde + Coenzyme A + Nicotinamide adenine dinucleotide <-> Acetyl-CoA + H+ + Nicotinamide adenine dinucleotide - reduced | cytosol | 1.2.1.10 | k141_166_69 or k141_352_19 | -
Phosphotransacetylase | Acetyl-CoA + Phosphate <-> Acetyl phosphate + Coenzyme A | cytosol | 2.3.1.8 | k141_176_78 or k141_367_61 or k141_400_16 | -
Acetate kinase | Acetate + ATP <-> Acetyl phosphate + ADP | cytosol | 2.7.2.1, 2.7.2.15 | k141_367_62 or k141_390_153 | -
Succinyl-CoA:acetate CoA transferase | Acetate + Succinyl-CoA <-> Acetyl-CoA + Succinate | cytosol | 2.8.3.18 | k141_23_279 | -
Acetyl-CoA synthetase | Acetate + ATP + Coenzyme A -> Acetyl-CoA + AMP + Diphosphate | cytosol | 6.2.1.1 | k141_146_7 | -
Aldose reductase (acetol) | Acetol cytosol + H+ + Nicotinamide adenine dinucleotide phosphate - reduced -> (S)-Propane-1,2-diol + Nicotinamide adenine dinucleotide phosphate | cytosol | - | k141_352_19 | -
D-lactate dehydrogenase | D-Lactate + Nicotinamide adenine dinucleotide <-> H+ + Nicotinamide adenine dinucleotide - reduced + Pyruvate | cytosol | 1.1.1.28 | k141_402_37 | -
D3AIBT | D-3-Amino-isobutanoate + Pyruvate <-> 2-Methyl-3-oxopropanoate + L-Alanine | cytosol | - | - | -
Pyruvate formate lyase | Coenzyme A + Pyruvate -> Acetyl-CoA + Formate | cytosol | 2.3.1.54 | k141_225_9 or k141_390_194 or (k141_225_10 and k141_225_9) or (k141_390_193 and k141_390_194) | -
Pyruvate flavodoxin oxidoreductase | Coenzyme A + Flavodoxin (oxidized) - obsolete + H+ + Pyruvate -> Acetyl-CoA + CO2 + Flavodoxin (reduced) - obsolete | cytosol | 1.2.7.-, 1.2.7.1 | k141_308_12 and k141_336_54 | -
Sodium transport out via ABC system | ATP [cytosol] + H2O [cytosol] + Sodium [cytosol] -> ADP [cytosol] + H+ [cytosol] + Sodium [extracellular space] + Phosphate [cytosol] | several | 3.6.3.15, 3.6.3.7 | k141_102_102 or (k141_389_4 and k141_389_5) | -
Oxaloacetate decarboxylase | H+ + Oxaloacetate -> CO2 + Pyruvate | cytosol | 1.1.1.38, 1.1.1.40, 4.1.1.3 | k141_400_16 or k141_402_26 or (k141_372_118 and k141_402_26) | -
Oxaloacetate decarboxylase sodium pump | H+ [cytosol] + 2 Sodium [cytosol] + Oxaloacetate [cytosol] -> CO2 [cytosol] + 2 Sodium [periplasm] + Pyruvate [cytosol] | several | - | k141_139_2 and k141_402_26 | -
Alcohol dehydrogenase  reverse rxn  acetaldehyde   ethanol | Acetaldehyde + H+ + Nicotinamide adenine dinucleotide - reduced <-> Ethanol + Nicotinamide adenine dinucleotide | cytosol | 1.1.1.1, 1.1.1.71 | k141_401_12 | -
Alcohol dehydrogenase (ethanol) | Ethanol + Nicotinamide adenine dinucleotide <-> Acetaldehyde + H+ + Nicotinamide adenine dinucleotide - reduced | cytosol | 1.1.1.1, 1.1.1.71 | k141_166_69 or k141_352_19 | -